# Protein processing in endoplasmic reticulum - Sinorhizobium meliloti 1021
KEGG pathway sme04141
Organism: Sinorhizobium meliloti 1021 (Prokaryotes > Bacteria > Alphaproteobacteria > Sinorhizobium)
The steps and any description are KEGG's general ones. This genome's genes are matched to them by orthology.
Class: Genetic Information Processing > Folding, sorting and degradation

[Genes]
- htpG (SM_b21183): probable chaperonine, heat shock hsp90 proteins family [K04079]
- SM_b21294: putative small heat shock protein, hsp20 family [K13993]
- hspC2 (SMa1118): HspC2 heat shock protein [K13993]
